Purine catabolism in Salmonella enterica subsp enterica serovar Agona str 15 H 03
Subsystem of AGORA2 Salmonella enterica subsp enterica serovar Agona str 15 H 03, a genome-scale metabolic model of Salmonella enterica subsp enterica serovar Agona str 15 H 03, version 2.01. It holds 17 reactions and 23 genes.

reaction | equation | compartment | EC | gene rule | PMID
5aizc decarboxylase | 5-amino-1-(5-phospho-D-ribosyl)imidazole-4-carboxylate + proton => 5-amino-1-(5-phospho-D-ribosyl)imidazole + Carbon dioxide | cytosol | 4.1.1.21 | (SA15_RS10590 and SA15_RS10595) or SA15_RS10590 or SA15_RS10595 | -
5-Hydroxyisourate amidohydrolase | 5-Hydroxyisourate + Water <=> 5-Hydroxy-2-oxo-4-ureido-2,5-dihydro-1H-imidazole-5-carboxylate + proton | cytosol | - | WP_000126601.1 or WP_000459942.1 or SA15_RS19195 | -
Adenosine Deaminase | Adenosine + Water + proton => Inosine + Ammonium | cytosol | 3.5.4.4 | SA15_RS09365 or WP_000565565.1 | -
Purine-Nucleoside Phosphorylase (Inosine) | Inosine + hydrogenphosphate <=> Hypoxanthine + alpha-D-Ribose 1-phosphate | cytosol | 2.4.2.1, 2.4.2.15 | SA15_RS23690 or SA15_RS13860 or (WP_001119748.1 or WP_000224864.1) | -
Purine-Nucleoside Phosphorylase (Deoxyinosine) | Deoxyinosine + hydrogenphosphate <=> 2-Deoxy-D-ribose 1-phosphate + Hypoxanthine | cytosol | 2.4.2.1, 2.4.2.4 | SA15_RS23690 or SA15_RS13860 or (WP_001119748.1 or WP_000224864.1) | -
Purine-Nucleoside Phosphorylase (Deoxyadenosine) | 2-deoxyadenosine + hydrogenphosphate <=> 2-Deoxy-D-ribose 1-phosphate + Adenine | cytosol | 2.4.2.1 | SA15_RS23690 or SA15_RS13860 or (WP_001119748.1 or WP_000224864.1) | -
Purine-Nucleoside Phosphorylase (Deoxyguanosine) | Deoxyguanosine + hydrogenphosphate <=> 2-Deoxy-D-ribose 1-phosphate + Guanine | cytosol | 2.4.2.1, 2.4.2.4 | SA15_RS23690 or SA15_RS13860 or (WP_001119748.1 or WP_000224864.1) | -
Guanine Deaminase | Guanine + Water + proton => Ammonium + Xanthine | cytosol | 3.5.4.3 | WP_000565565.1 or SA15_RS09365 | -
Xanthine phosphoribosyltransferase, reversible | Diphosphate + Xanthosine 5-phosphate <=> 5-Phospho-alpha-D-ribose 1-diphosphate + Xanthine | cytosol | 2.4.2.22, 2.4.2.8 | SA15_RS25435 or SA15_RS16795 or WP_001292018.1 | -
Purine-Nucleoside Phosphorylase (Guanosine) | Guanosine + hydrogenphosphate <=> Guanine + alpha-D-Ribose 1-phosphate | cytosol | 2.4.2.1, 2.4.2.15 | SA15_RS23690 or SA15_RS13860 or (WP_001119748.1 or WP_000224864.1) | -
Purine nucleoside:orthophosphate ribosyltransferase | Nebularine + hydrogenphosphate <=> Purine + alpha-D-Ribose 1-phosphate | cytosol | - | WP_000224864.1 or WP_001119748.1 | -
adenosine hydrolase | Adenosine + Water => Adenine + D-ribose | cytosol | 3.2.2.8 | SA15_RS24080 | -
allantoinase | Allantoin + Water => allantoate + proton | cytosol | 3.5.2.5 | SA15_RS10540 | -
Allantoate amidinohydrolase | allantoate + Water <=> (-)-Ureidoglycolate + Urea | cytosol | 3.5.3.4 | WP_000195681.1 | -
ureidoglycolate dehydrogenase | Nicotinamide adenine dinucleotide + (-)-Ureidoglycolate => proton + Nicotinamide adenine dinucleotide - reduced + Oxalureate | cytosol | 1.1.1.154 | (SA15_RS10565 or WP_000703929.1 or WP_000104231.1) or (WP_000104231.1 or WP_000703929.1 or SA15_RS10565) | -
(S)-urdglyc[c]:nad[c]P+ oxidoreductase | Nicotinamide adenine dinucleotide phosphate + (-)-Ureidoglycolate <=> proton + Nicotinamide adenine dinucleotide phosphate - reduced + Oxalureate | cytosol | 1.1.1.154 | (WP_000104231.1 or SA15_RS10565 or WP_000703929.1) or (WP_000703929.1 or SA15_RS10565 or WP_000104231.1) | -
5-Nucleotidase (IMP) | Water + IMP => Inosine + hydrogenphosphate | cytosol | 3.1.3.5, 3.1.3.99 | SA15_RS10400 or SA15_RS22055 or SA15_RS23995 | -

Genes: SA15_RS10590, SA15_RS10595, WP_000126601.1, WP_000459942.1, SA15_RS19195, SA15_RS09365, WP_000565565.1, SA15_RS24080, WP_000195681.1, SA15_RS10540, SA15_RS10400, SA15_RS22055, SA15_RS23995, WP_000224864.1, WP_001119748.1, SA15_RS23690, SA15_RS13860, SA15_RS10565, WP_000703929.1, WP_000104231.1, SA15_RS25435, SA15_RS16795, WP_001292018.1